One subsystem of Model Exported from COBRA Toolbox (emilpaulitz/PCM), a genome-scale metabolic model of Arabidopsis thaliana: 16 reactions and 10 genes.

1. L-cysteine:[enzyme]-cysteine sulfurtransferase, EC 2.8.1.7
   Cysteine + [Enzyme]-cysteine ⇌ L-Alanine + [Enzyme]-S-sulfanylcysteine  (chloroplast)
   Genes: Lj6g3v1692380.1
   KEGG R07460; MetaNetX MNXR111094

2. 2-Formamido-5-phospo-ribosyl acetamide cyclo-ligase, EC 6.3.3.1
   Adenosine 5-triphosphate + 5-phosphoribosyl-N-formyl glycineamidine → Adenosine 5-diphosphate + Orthophosphate + H+, proton + 5-Aminoimidazole ribonucleotide  (chloroplast)
   Genes: Lj0g3v0241679.2 or Lj4g3v2742680.2
   Rhea 23032, 23033; KEGG R04208; MetaNetX MNXR108734

3. 2-methyl-4-amino-5-hydroxymethylpyrimidine-diphosphate:4-methyl-5-(2-phosphoethyl)-thiazole 2-methyl-4-aminopyridine-5-methenyltransferase, EC 2.5.1.3
   H+, proton + 4-Amino-5-hydroxymethyl-2-methylpyrimidine diphosphate + 4-Methyl-5-(2-phosphooxyethyl)thiazole → Diphosphate, Pyrophosphate + Thiamin monophosphate  (chloroplast)
   Genes: TH1
   Rhea 22328, 22329; KEGG R03223; MetaNetX MNXR188922
   Note: Imported from aragem model, gpr from Uniprot

4. 2-methyl-4-amino-5-hydroxymethylpyrimidine-diphosphate:2-(2-carboxy-4-methylthiazol-5-yl)ethyl phosphate 2-methyl-4-aminopyrimidine-5-methenyltransferase, EC 2.5.1.3
   4-Amino-5-hydroxymethyl-2-methylpyrimidine diphosphate + 2-(2-Carboxy-4-methylthiazol-5-yl)ethyl phosphate ⇌ CO2, carbon dioxide + Diphosphate, Pyrophosphate + H+, proton + Thiamin monophosphate  (chloroplast)
   Genes: TH1
   Rhea 47848, 47849; KEGG R10712; MetaNetX MNXR114031

5. ATP:4-amino-5-hydroxymethyl-2-methylpyrimidine 5-phosphotransferase, EC 2.7.1.49
   Adenosine 5-triphosphate + H+, proton + 4-Amino-5-hydroxymethyl-2-methylpyrimidine → Adenosine 5-diphosphate + 4-Amino-2-methyl-5-(phosphooxymethyl)pyrimidine  (chloroplast)
   Genes: TH1
   Rhea 23096, 23097; KEGG R03471; MetaNetX MNXR188235
   Note: Imported from aragem model, gpr from Uniprot

6. ATP:4-amino-2-methyl-5-phosphomethylpyrimidine phosphotransferase, EC 2.7.4.7
   Adenosine 5-triphosphate + 4-Amino-2-methyl-5-(phosphooxymethyl)pyrimidine → Adenosine 5-diphosphate + 2 H+, proton + 4-Amino-5-hydroxymethyl-2-methylpyrimidine diphosphate  (chloroplast)
   Genes: A0A0B2SKQ5
   Rhea 19893, 19894; KEGG R04509; MetaNetX MNXR103045
   Note: Imported from aragem model, gpr from Uniprot

7. 5-amino-1-(5-phospho-D-ribosyl)imidazole formate-lyase (decarboxylating, 4-amino-2-methyl-5-phosphomethylpyrimidine-forming), EC 4.1.99.17
   S-Adenosylmethionine + 5-Aminoimidazole ribonucleotide ⇌ Formate + L-Methionine + H+, proton + 5'-Deoxyadenosine + 4-Amino-2-methyl-5-(phosphooxymethyl)pyrimidine + CO  (chloroplast)
   Genes: THIC
   Rhea 24840, 24841; KEGG R03472; MetaNetX MNXR108194

8. NAD+:glycine ADP-D-ribosyltransferase (dehydroalanine-producing), EC 2.4.2.60
   NAD+ + Glycine + H+, proton + [Protein]-L-cysteine → 3 H2O, water + ADP-5-ethyl-4-methylthiazole-2-carboxylate + Nicotinamide + [Protein]-dehydroalanine  (chloroplast)
   Genes: THI1
   KEGG R10685; MetaNetX MNXR139808

9. thiamin monophosphate phosphohydrolase, EC 3.1.3.1, 3.1.3.100, 3.1.3.2
   H2O, water + Thiamin monophosphate → Orthophosphate + Thiamine  (chloroplast)
   Rhea 47948, 47949; KEGG R02135; MetaNetX MNXR104823
   Note: Imported from aragem model, gpr from Uniprot

10. ATP:thiamine diphosphotransferase, EC 2.7.6.2
   Adenosine 5-triphosphate + Thiamine → Adenosine 5-monophosphate + ThPP, Thiamine pyrophosphate + H+, proton  (chloroplast)
   Genes: GRMZM2G031461_T01.CDS
   Rhea 11576, 11577; KEGG R00619; MetaNetX MNXR104886
   Note: Evidence and GPR from Uniprot or BRENDA

11. R10711
   H2O, water + ADP-5-ethyl-4-methylthiazole-2-carboxylate ⇌ Adenosine 5-monophosphate + 2 H+, proton + 2-(2-Carboxy-4-methylthiazol-5-yl)ethyl phosphate  (chloroplast)
   Genes: THI1
   KEGG R10711; MetaNetX MNXR139812

12. unknown reaction; added to make thiamine phostphate biosynthesis possible
   H+, proton + Hydrosulfide + [Protein]-dehydroalanine → [Protein]-L-cysteine  (chloroplast)

13. thiamin diphosphate phosphohydrolase, EC 3.6.1.15
   H2O, water + ThPP, Thiamine pyrophosphate ⇌ Orthophosphate + H+, proton + Thiamin monophosphate  (chloroplast)
   Genes: unknown gene
   Rhea 27998, 27999; KEGG R00615; MetaNetX MNXR104756
   Note: Enzyme unknown. Rxn required for thiamine metabolism

14. ATP:thiamin-phosphate phosphotransferase, EC 2.7.4.16
   Adenosine 5-triphosphate + Thiamin monophosphate → Adenosine 5-diphosphate + ThPP, Thiamine pyrophosphate  (chloroplast)
   Genes: unknown gene
   Rhea 15913, 15914; KEGG R00617; MetaNetX MNXR104907
   Note: Evidence and GPR from Uniprot or BRENDA

15. thiamin hydrolase, EC 3.5.99.2
   H2O, water + Thiamine → H+, proton + 4-Amino-5-hydroxymethyl-2-methylpyrimidine + 5-(2-Hydroxyethyl)-4-methylthiazole  (chloroplast)
   Genes: unknown gene
   Rhea 17509, 17510; KEGG R02133; MetaNetX MNXR104901
   Note: Evidence and GPR from Uniprot or BRENDA

16. ATP:4-methyl-5-(2-hydroxyethyl)thiazole 2-phosphotransferase, EC 2.7.1.50
   Adenosine 5-triphosphate + 5-(2-Hydroxyethyl)-4-methylthiazole → Adenosine 5-diphosphate + H+, proton + 4-Methyl-5-(2-phosphooxyethyl)thiazole  (chloroplast)
   Genes: GRMZM2G018375_T01.CDS or GRMZM2G018375_T02.CDS
   Rhea 24212, 24213; KEGG R04448; MetaNetX MNXR100611
   Note: Evidence and GPR from Uniprot or BRENDA

Genes: Lj6g3v1692380.1, Lj0g3v0241679.2, Lj4g3v2742680.2, TH1, A0A0B2SKQ5, THIC, THI1, GRMZM2G031461_T01.CDS, GRMZM2G018375_T01.CDS, GRMZM2G018375_T02.CDS

Subsystem: Thiamine metabolism